One subsystem of Bifidobacterium_34 (cgj-tang/MAMBO_MCMC_run), a genome-scale metabolic model of an organism or community that the file does not name: 37 reactions and 26 genes.
The model file names no subsystems; reactions are grouped by the subsystem or pathway that their identifiers have in BiGG, VMH, KEGG or MetaCyc, so a group may be only a fragment of its pathway.

1. Ribonucleotide reductase: ATP, EC 1.17.4.2
   ATP + trdrd → H2O + dATP + trdox  (cytosol_0)
   Genes: kb|g.1296.peg.151

2. Deoxyadenosine aminohydrolase, EC 3.5.4.4
   H2O + H+ + Deoxyadenosine → NH3 + Deoxyinosine  (cytosol_0)
   Genes: kb|g.1296.peg.188

3. ATP:GTP 3'-pyrophosphotransferase, EC 2.7.6.5
   ATP + GTP ⇌ AMP + Guanosine 5'-triphosphate,3'-diphosphate  (cytosol_0)
   Genes: kb|g.1296.peg.854

4. ATP:AMP phosphotransferase, EC 2.7.4.11, 2.7.4.3
   ATP + dAMP ⇌ ADP + dADP  (cytosol_0)
   Genes: kb|g.1296.peg.1232

5. Adenosine aminohydrolase, EC 3.5.4.4
   H2O + H+ + Adenosine → NH3 + Inosine  (cytosol_0)
   Genes: kb|g.1296.peg.188

6. Inosine ribohydrolase, EC 3.2.2.1, 3.2.2.2, 3.2.2.8
   H2O + Inosine ⇌ D-Ribose + HYXN  (cytosol_0)
   Genes: (kb|g.1296.peg.1817) or (kb|g.1296.peg.229)

7. Adenosine ribohydrolase, EC 3.2.2.1, 3.2.2.7, 3.2.2.8
   H2O + Adenosine ⇌ D-Ribose + Adenine  (cytosol_0)
   Genes: (kb|g.1296.peg.1817) or (kb|g.1296.peg.229)

8. Guanosine ribohydrolase, EC 3.2.2.1, 3.2.2.8
   H2O + Guanosine ⇌ D-Ribose + Guanine  (cytosol_0)
   Genes: (kb|g.1296.peg.1817) or (kb|g.1296.peg.229)

9. Xanthosine ribohydrolase, EC 3.2.2.1, 3.2.2.8
   H2O + Xanthosine ⇌ D-Ribose + XAN  (cytosol_0)
   Genes: (kb|g.1296.peg.1817) or (kb|g.1296.peg.229)

10. XMP:pyrophosphate phosphoribosyltransferase, EC 2.4.2.22, 2.4.2.8
   PRPP + XAN → PPi + XMP  (cytosol_0)
   Genes: (kb|g.1296.peg.1946) or (kb|g.1296.peg.2084)

11. Xanthosine-5'-phosphate:L-glutamine amido-ligase (AMP-forming), EC 6.3.5.2
   H2O + ATP + L-Glutamine + XMP → PPi + AMP + L-Glutamate + H+ + GMP  (cytosol_0)
   Genes: (kb|g.1296.peg.1548) or (kb|g.1296.peg.2085)

12. 5'-Phosphoribosylformylglycinamide:L-glutamine amido-ligase, EC 6.3.5.3
   H2O + ATP + L-Glutamine + N-Formyl-GAR ⇌ ADP + Phosphate + L-Glutamate + H+ + 5'-Phosphoribosylformylglycinamidine  (cytosol_0)
   Genes: unknown gene and (kb|g.1296.peg.1773) and (kb|g.1296.peg.1773)

13. 5-Phosphoribosylamine:pyrophosphate phosphoribosyltransferase, EC 2.4.2.14
   PPi + L-Glutamate + 5-Phosphoribosylamine ⇌ H2O + L-Glutamine + PRPP  (cytosol_0)
   Genes: kb|g.1296.peg.1900

14. GMP:pyrophosphate phosphoribosyltransferase, EC 2.4.2.22, 2.4.2.7, 2.4.2.8
   PPi + GMP ⇌ PRPP + Guanine  (cytosol_0)
   Genes: kb|g.1296.peg.1946

15. IMP:pyrophosphate phosphoribosyltransferase, EC 2.4.2.8
   PRPP + HYXN → PPi + IMP  (cytosol_0)
   Genes: kb|g.1296.peg.1946

16. IMP 1,2-hydrolase (decyclizing), EC 2.1.2.3, 3.5.4.10
   H2O + IMP ⇌ FAICAR  (cytosol_0)
   Genes: (kb|g.1296.peg.632) and (kb|g.1296.peg.632)

17. 10-Formyltetrahydrofolate:5'-phosphoribosyl-5-amino-4-, EC 2.1.2.3
   10-Formyltetrahydrofolate + AICAR ⇌ Tetrahydrofolate + FAICAR  (cytosol_0)
   Genes: (kb|g.1296.peg.632) and (kb|g.1296.peg.632)

18. 10-Formyltetrahydrofolate:5'-phosphoribosylglycinamide, EC 2.1.2.2
   H+ + Tetrahydrofolate + N-Formyl-GAR → 10-Formyltetrahydrofolate + GAR  (cytosol_0)
   Genes: unknown gene

19. 5-Phospho-D-ribosylamine:glycine ligase (ADP-forming), EC 6.3.4.13
   ATP + Glycine + 5-Phosphoribosylamine ⇌ ADP + Phosphate + H+ + GAR  (cytosol_0)
   Genes: kb|g.1296.peg.1195

20. IMP:NAD+ oxidoreductase, EC 1.1.1.205
   H2O + NAD + IMP ⇌ NADH + H+ + XMP  (cytosol_0)
   Genes: (kb|g.1296.peg.1187) or (kb|g.1296.peg.323)

21. IMP:L-aspartate ligase (GDP-forming), EC 6.3.4.4
   GTP + L-Aspartate + IMP ⇌ Phosphate + GDP + 2 H+ + Adenylosuccinate  (cytosol_0)
   Genes: kb|g.1296.peg.1806

22. N6-(1,2-Dicarboxyethyl)AMP AMP-lyase, EC 4.3.2.2
   Adenylosuccinate ⇌ AMP + Fumarate  (cytosol_0)
   Genes: kb|g.1296.peg.1320

23. 1-(5'-Phosphoribosyl)-5-amino-4-(N-succinocarboxamide)-imidazole, EC 4.3.2.2
   SAICAR ⇌ Fumarate + AICAR  (cytosol_0)
   Genes: kb|g.1296.peg.1320

24. AMP:pyrophosphate phosphoribosyltransferase, EC 2.4.2.7, 2.4.2.8
   PRPP + Adenine → PPi + AMP  (cytosol_0)
   Genes: kb|g.1296.peg.466

25. 2-(Formamido)-N1-(5-phosphoribosyl)acetamidine cyclo-ligase, EC 6.3.3.1
   ATP + 5'-Phosphoribosylformylglycinamidine ⇌ ADP + Phosphate + H+ + AIR  (cytosol_0)
   Genes: kb|g.1296.peg.1766

26. ATP:(d)GMP phosphotransferase, EC 2.7.4.8
   ATP + GMP ⇌ ADP + GDP  (cytosol_0)
   Genes: kb|g.1296.peg.1510

27. Xanthosine-5'-phosphate:ammonia ligase (AMP-forming), EC 6.3.4.1, 6.3.5.2
   PPi + AMP + H+ + GMP → ATP + NH3 + XMP  (cytosol_0)
   Genes: unknown gene

28. 1-(5-Phosphoribosyl)-5-amino-4-carboxyimidazole:L-aspartate ligase, EC 6.3.2.6
   ATP + L-Aspartate + 5'-Phosphoribosyl-4-carboxy-5-aminoimidazole ⇌ ADP + Phosphate + 2 H+ + SAICAR  (cytosol_0)
   Genes: kb|g.1296.peg.1650

29. ADPribose ribophosphohydrolase, EC 3.6.1.-, 3.6.1.13, 3.6.1.21
   H2O + ADPribose → AMP + ribose-5-phosphate  (cytosol_0)
   Genes: (kb|g.1296.peg.1544) or (kb|g.1296.peg.2089)

30. Ribonucleotide reductase: GTP, EC 1.17.4.2
   GTP + trdrd → H2O + dGTP + trdox  (cytosol_0)
   Genes: kb|g.1296.peg.151

31. dGTP triphosphohydrolase, EC 3.1.5.1
   H2O + dGTP ⇌ H+ + Deoxyguanosine + Triphosphate  (cytosol_0)
   Genes: kb|g.1296.peg.1481

32. ATP:AMP phosphotransferase, EC 2.7.4.3
   ATP + AMP ⇌ 2 ADP  (cytosol_0)
   Genes: kb|g.1296.peg.1232

33. ATP pyrophosphate-lyase (cyclizing), EC 4.6.1.1
   ATP → PPi + cAMP  (cytosol_0)
   Genes: kb|g.1296.peg.1571

34. ATP:(d)GMP phosphotransferase, EC 2.7.4.12, 2.7.4.8
   ATP + dGMP ⇌ ADP + dGDP  (cytosol_0)
   Genes: kb|g.1296.peg.1510

35. ATP phosphohydrolase (protein-secreting), EC 3.6.1.15, 3.6.1.3, 3.6.1.5
   H2O + ATP ⇌ ADP + Phosphate + H+  (cytosol_0)
   Genes: unknown gene

36. rxn04457
   H+ + 5-Hydroxy-2-oxo-4-ureido-2,5-dihydro-1H-imidazole-5-carboxylate → CO2 + (R)-Allantoin  (cytosol_0)
   Genes: unknown gene

37. rxn04456, EC 4.1.1.-
   H+ + 5-Hydroxy-2-oxo-4-ureido-2,5-dihydro-1H-imidazole-5-carboxylate → CO2 + Allantoin  (cytosol_0)
   Genes: unknown gene

Genes: kb|g.1296.peg.1766, kb|g.1296.peg.151, kb|g.1296.peg.188, kb|g.1296.peg.632, kb|g.1296.peg.1946, kb|g.1296.peg.854, kb|g.1296.peg.1232, kb|g.1296.peg.1510, kb|g.1296.peg.1320, kb|g.1296.peg.1650, kb|g.1296.peg.1773, kb|g.1296.peg.1817, kb|g.1296.peg.229, kb|g.1296.peg.1544, kb|g.1296.peg.2089, kb|g.1296.peg.1548, kb|g.1296.peg.2085, kb|g.1296.peg.1900, kb|g.1296.peg.1187, kb|g.1296.peg.323, kb|g.1296.peg.466, kb|g.1296.peg.1806, kb|g.1296.peg.1571, kb|g.1296.peg.1481, kb|g.1296.peg.1195, kb|g.1296.peg.2084

Subsystem: Purine metabolism